Organism: Saccharomyces cerevisiae
Category: Metabolite Pathway / Metabolic

Summary
The biosynthesis of cardiolipin (CL) begins in the endoplasmic reticulum. Glycerone phosphate interacts with an NADPH resulting in the release of NADP and glycerol 3-phosphate. Glycerol 3-phosphate reacts with glycerol-3-phosphate O-acyltransferase resulting in the release of 1-acyl-sn-glycerol 3-phosphate (lysophosphatidic acid or LysoPA). The resulting compound reacts with an acyl-CoA via lysophosphatidate acyltransferase, resulting in the release of a phosphatidic acid (PA or 1,2-diacyl-sn-glycerol 3-phosphate). Phosphatidic acid is transported to the mitochondrial outer membrane. Once in, it gets transported into the mitochondrial inner membrane. The phosphatidic acid reacts with cytidine triphosphate through a phosphatidate cytidyltransferase resulting in the release of a CDP-diacylglycerol (CDP-DG). The resulting compound reacts with a glycerol 3-phosphate through a CDP-diacylglycerol-glycerol-3-phosphate 3-phosphatidyltransferase resulting in the release of cytidine monophosphate and phosphatidylglycerophosphate (PGP). PGP reacts with phosphatidylglycerophosphatase GEP4 resulting in the release of phosphatidylglycerol (PG). PG reacts with a CDP-DG through a cardiolipin synthase resulting in the release of CL and cytidine monophosphate. Cardiolipin remodelling begins with the removal of an acyl chain to form 1-monolysocardiolipin (1-MLCL) via the lipase Cld1p. This is followed by the enzyme Taz1p transferring an acyl chain from a phospholipid (e.g. phosphatidylcholine) to reform cardiolipin.

Steps
1. Hydrogen Ion + Glycerone phosphate + NADPH => NADP + Glycerol 3-phosphate
2. (2E)-Hexadecenoyl-CoA + Glycerol 3-phosphate => Coenzyme A + 1-palmitoylglycerol 3-phosphate; catalysed by Glycerol-3-phosphate O-acyltransferase (GPT2, SCT1)
3. Palmityl-CoA + 1-palmitoylglycerol 3-phosphate => Coenzyme A + PA(14:1(9Z)/15:1(11Z)); catalysed by oleoyl-CoA: lysophosphatidate acyltransferase (LOA1, ALE1, TGL4, SLC1, TGL5)
4. Transport: PA(14:1(9Z)/15:1(11Z)) [Mitochondrial Outer Membrane] => PA(14:1(9Z)/15:1(11Z)) [Inner Membrane]; transporter: Ups1/Mdm35p heterodimer (UPS1, MDM35)
5. Transport: PA(14:1(9Z)/15:1(11Z)) [Endoplasmic Reticulum] => PA(14:1(9Z)/15:1(11Z)) [Mitochondrial Outer Membrane]; transporter: ERMES COMPLEX (MMM1, MDM12, MDM10, MDM34)
6. Cytidine triphosphate + Hydrogen Ion + PA(14:1(9Z)/15:1(11Z)) => Pyrophosphate + CDP-DG(14:1(9Z)/15:1(11Z)); catalysed by Phosphatidate cytidylyltransferase (CDS1, TAM41); EC 2.7.7.41
7. Glycerol 3-phosphate + CDP-DG(14:1(9Z)/15:1(11Z)) => Cytidine monophosphate + PGP(16:0/16:0) + Hydrogen Ion; catalysed by CDP-diacylglycerol--glycerol-3-phosphate 3-phosphatidyltransferase (PGS1); EC 2.7.8.5
8. Water + PGP(16:0/16:0) => PG(16:0/16:0) + Phosphate; catalysed by Phosphatidylglycerophosphatase GEP4, mitochondrial (GEP4); EC 3.1.3.27
9. PG(16:0/16:0) + CDP-DG(15:1(9Z)/24:1(9Z)) => Cytidine monophosphate + Hydrogen Ion + CL(14:1(9Z)/15:1(11Z)/15:1(9Z)/24:1(9Z)); catalysed by Cardiolipin synthase (CMP-forming) (CRD1); EC 2.7.8.41
10. CL(14:1(9Z)/15:1(11Z)/15:1(9Z)/24:1(9Z)) => CL(14:1(9Z)/15:1(11Z)/15:1(9Z)/24:1(9Z)) (the change is not specified)
11. CL(14:1(9Z)/15:1(11Z)/15:1(9Z)/24:1(9Z)) => 1-MLCL(0:0/16:0/16:0/16:0); catalysed by lipase Cldp1 (CENPK1137D_3078)
12. 1-MLCL(0:0/16:0/16:0/16:0) => 2-MLCL(16:0/16:0/16:0/0:0)
13. 2-MLCL(16:0/16:0/16:0/0:0) => 2-MLCL(16:0/16:0/16:0/0:0) (the change is not specified)
14. 2-MLCL(16:0/16:0/16:0/0:0) => CL(14:1(9Z)/15:1(11Z)/15:1(9Z)/24:1(9Z)); catalysed by transacylase Taz1p (CENPK1137D_1833)

Proteins
Glycerol-3-phosphate O-acyltransferase 2 (GPT2, P36148); Glycerol-3-phosphate O-acyltransferase 1 (SCT1, P32784); acyl-CoA:lyso-phospholipid acyltransferase (ALE1, Q08548); Probable 1-acyl-sn-glycerol-3-phosphate acyltransferase (SLC1, P33333); Lipase 4 (TGL4, P36165); Lysophosphatidic acid:oleoyl-CoA acyltransferase 1 (LOA1, Q06508); Lipase 5 (TGL5, Q12043); CDP-diacylglycerol--glycerol-3-phosphate 3-phosphatidyltransferase (PGS1, P25578); Phosphatidate cytidylyltransferase, mitochondrial (TAM41, P53230); Phosphatidylglycerophosphatase GEP4, mitochondrial (GEP4, P38812); Protein UPS1, mitochondrial (UPS1, Q05776); Mitochondrial distribution and morphology protein 34 (MDM34, P53083); Phosphatidate cytidylyltransferase (CDS1, P38221); Mitochondrial distribution and morphology protein 35 (MDM35, O60200); Maintenance of mitochondrial morphology protein 1 (MMM1, P41800); Mitochondrial distribution and morphology protein 10 (MDM10, P18409); Mitochondrial distribution and morphology protein 12 (MDM12, Q92328); Cardiolipin synthase (CMP-forming) (CRD1, Q07560); lipase Cldp1 (CENPK1137D_3078, N1P9W4); transacylase Taz1p (CENPK1137D_1833, N1NWI7)

Metabolites
(2E)-Hexadecenoyl-CoA; 1-MLCL(0:0/16:0/16:0/16:0); 1-palmitoylglycerol 3-phosphate; 2-MLCL(16:0/16:0/16:0/0:0); CDP-DG(14:1(9Z)/15:1(11Z)); CDP-DG(15:1(9Z)/24:1(9Z)); CL(14:1(9Z)/15:1(11Z)/15:1(9Z)/24:1(9Z)); Coenzyme A; Cytidine monophosphate; Cytidine triphosphate; Glycerol 3-phosphate; Glycerone phosphate; Hydrogen Ion; NADP; NADPH; PA(14:1(9Z)/15:1(11Z)); PG(16:0/16:0); PGP(16:0/16:0); Palmityl-CoA; Phosphate; Pyrophosphate; Water

References
PMID 8196651, PMID 7961476, PMID 15210723, PMID 7476212, PMID 8789261, PMID 9169874, PMID 11544256, PMID 8196765, PMID 24374639, PMID 7608137, PMID 1332308, PMID 8972579, PMID 8203164

Pathway: Cardiolipin Biosynthesis CL(14:1(9Z)/15:1(11Z)/15:1(9Z)/24:1(9Z)) (SMP0009990, PW010848)